THIAMINE METABOLISM in an organism or community that the file does not name
Subsystem of reduced_model_S16 (LewisLabUCSD/iCHO3K), a genome-scale metabolic model of an organism or community that the file does not name. It holds 5 reactions and 2 genes.

1. thiamin pyrophosphatase, mitochondrial, EC 3.6.1, 3.6.1.-, 3.6.1.15
   h2o + thiamine diphosphate => H+ + phosphate + thiamin monophosphate  (mitochondrion)

2. thiamin phosphatase, EC 3.1.3.2
   h2o + thiamin monophosphate => phosphate + thiamin  (cytosol)

3. Thiamin pyrophosphokinase (EC 2.7.6.2)
   atp c10h12n5o13p3 + thiamin => amp c10h12n5o7p + H+ + thiamine diphosphate  (cytosol)
   Genes: Tpk1

4. thiamine-diphosphate kinase, EC 2.7.4.15, 2.7.6.2
   atp c10h12n5o13p3 + thiamine diphosphate => adp c10h12n5o10p2 + thiamin triphosphate c12h16n4o10p3s  (cytosol)

5. thiamine-triphosphatase, EC 3.6.1.28
   h2o + thiamin triphosphate c12h16n4o10p3s => H+ + phosphate + thiamine diphosphate  (cytosol)
   Genes: Thtpa